Path2Models BMID000000142195: One carbon pool by folate
Organism: Rickettsia prowazekii (strain Rp22)
9 reactions and 5 genes.
The model assigns no subsystems; reactions are grouped by the KEGG pathway of their KEGG reaction, so a group may be only a fragment of its pathway. Arrows are two-way because the pipeline did not curate directions.

1. 5,10-methylenetetrahydrofolate,NADPH:dUMP C-methyltransferase (MNXR16754_i), EC 2.1.1.148
   H(+) + (6R)-5,10-methylenetetrahydrofolate + dUMP + NADPH ⇌ dTMP + NADP(+) + (6S)-5,6,7,8-tetrahydrofolate  (intracellular)
   Genes: rpr22_CDS295
   KEGG R06613

2. 5,10-methylenetetrahydrofolate:NADP+ oxidoreductase (MNXR3642_i), EC 1.5.1.5
   (6R)-5,10-methylenetetrahydrofolate + NADP(+) ⇌ (6R)-5,10-methenyltetrahydrofolate + NADPH  (intracellular)
   Genes: rpr22_CDS499
   KEGG R01220

3. 5,10-Methenyltetrahydrofolate 5-hydrolase (decyclizing) (MNXR3641_i), EC 3.5.4.9, 6.3.4.3
   H2O + (6R)-5,10-methenyltetrahydrofolate ⇌ H(+) + 10-formyltetrahydrofolate(2-)  (intracellular)
   Genes: rpr22_CDS499
   KEGG R01655

4. 10-Formyltetrahydrofolate:L-methionyl-tRNA N-formyltransferase (MNXR55425_i), EC 2.1.2.9
   (6S)-5,6,7,8-tetrahydrofolate + N-formylmethionyl-tRNA(fMet) ⇌ 10-formyltetrahydrofolate(2-) + Met-tRNA(Met)  (intracellular)
   Genes: rpr22_CDS206
   KEGG R03940

5. 5-Formyltetrahydrofolate cyclo-ligase (ADP-forming) (MNXR55443_i), EC 6.3.3.2
   H(+) + ATP + 5-Formyltetrahydrofolate ⇌ H(+) + (6R)-5,10-methenyltetrahydrofolate + ADP + phosphate  (intracellular)
   Genes: rpr22_CDS451
   KEGG R02301

6. 5,10-methylenetetrahydrofolate:NAD+ oxidoreductase (MNXR3643_i), EC 1.5.1.15, 1.5.1.5
   (6R)-5,10-methylenetetrahydrofolate + NAD(+) ⇌ NADH(2-) + (6R)-5,10-methenyltetrahydrofolate  (intracellular)
   Genes: rpr22_CDS499
   KEGG R01218

7. 5,10-Methylenetetrahydrofolate:glycine hydroxymethyltransferase (MNXR2619_i), EC 2.1.2.1
   (6R)-5,10-methylenetetrahydrofolate + H2O + glycine ⇌ L-serine + (6S)-5,6,7,8-tetrahydrofolate  (intracellular)
   Genes: rpr22_CDS723
   KEGG R00945

8. 5,10-Methylenetetrahydrofolate:D-alanine 2-hydroxymethyltransferase (MNXR14750_i), EC 2.1.2.7
   D-alanine zwitterion + (6R)-5,10-methylenetetrahydrofolate + H2O ⇌ 2-methylserine zwitterion + (6S)-5,6,7,8-tetrahydrofolate  (intracellular)
   Genes: rpr22_CDS723
   KEGG R01225

9. S-aminomethyldihydrolipoylprotein:(6S)-tetrahydrofolate aminomethyltransferase (ammonia-forming) (MNXR55550_i), EC 2.1.2.10
   NH4(+) + dihydrolipoylprotein + (6R)-5,10-methylenetetrahydrofolate ⇌ (6S)-5,6,7,8-tetrahydrofolate + S(8)-aminomethyldihydrolipoylprotein  (intracellular)
   Genes: rpr22_CDS723
   KEGG R04125

Genes: rpr22_CDS295, rpr22_CDS723, rpr22_CDS499, rpr22_CDS451, rpr22_CDS206